A KEGG organism pathway
Organism: Nostoc sp. PCC 7120 (Prokaryotes > Bacteria > Cyanobacteriota > Nostoc)
Derived from the reference map by orthology, which does not show that the pathway is active here.

Interactions and regulation (reference wiring, genes placed by orthology):
Key: -> activation, -| inhibition, => induced expression, =| repressed expression, --- binding, -+- dissociation, ..> indirect effect, -/- lost interaction, ... state change.
nifS/alr2505 [iscS] -> all0903 [TST]/all3918 [TST]
asl4353 [moaD]/asr3294 [moaD] --- moeB
asl4353 [moaD]/asr3294 [moaD] -> moaE
nifS/alr2505 [iscS] -> moeB

Genes:
nifS (all1457): nitrogenase cofactor synthesis protein [K04487; EC 2.8.1.7]
alr2505: putative aminotransferase [K04487; EC 2.8.1.7]
nifS (alr3088): class-V aminotransferase [K04487; EC 2.8.1.7]
all0903: putative thiosulfate sulfurtransferase [K01011; EC 2.8.1.1, 2.8.1.2]
all3918: thiosulfate sulfurtransferase [K01011; EC 2.8.1.1, 2.8.1.2]
all1359: tRNA (5-methylaminomethyl-2-thiouridylate)-methyltransferase [K00566; EC 2.8.1.13]
moaE (all1638): molybdopterin converting factor, subunit 2 [K03635; EC 2.8.1.12]
all3865: molybdenum cofactor biosynthesis protein [K03639; EC 4.1.99.22]
asl4353: hypothetical protein [K03636]
asr3294: hypothetical protein [K03636]
moeB (all2906): molybdopterin biosynthesis protein [K21147; EC 2.7.7.80, 2.7.7.-, 2.8.1.11, 2.8.1.-]
alr3382: molybdenum cofactor biosynthesis protein [K03637; EC 4.6.1.17]

The pathway described above: Sulfur relay system - Nostoc sp. PCC 7120
KEGG pathway ana04122
Class: Genetic Information Processing > Folding, sorting and degradation
